Terpenoid backbone biosynthesis in Coriobacterium glomerans
Subsystem of 33871.0 (lanl/friendlyNets), a genome-scale metabolic model of Coriobacterium glomerans. It holds 11 reactions and 5 genes.
The model file names no subsystems; reactions are grouped by the subsystem or pathway that their identifiers have in BiGG, VMH, KEGG or MetaCyc, so a group may be only a fragment of its pathway.

reaction | equation | compartment | EC | gene rule | PMID
rxn03958_c0: 1-Deoxy-D-xylulose-5-phosphate isomeroreductase | 2-C-methyl-D-erythritol4-phosphate + NADP <-> 1-deoxy-D-xylulose5-phosphate + NADPH + H+ | cytosol | 1.1.1.267 | AEB07003.1 | -
rxn03907_c0: CTP: 2-C-Methyl-D-erythritol 4-phosphate cytidylyltransferase | CTP + 2-C-methyl-D-erythritol4-phosphate -> PPi + 4--cytidine5-diphospho-2-C-methyl-D-erythritol | cytosol | 2.7.7.60 | AEB07481.1 | -
rxn03908_c0: ATP:4-(Cytidine 5'-diphospho)-2-C-methyl-D-erythritol 2-phosphotransferase | 4--cytidine5-diphospho-2-C-methyl-D-erythritol + ATP -> ADP + H+ + 2-phospho-4--cytidine5-diphospho-2-C-methyl-D-erythritol | cytosol | 2.7.1.148 | AEB07500.1 | -
rxn03910_c0: 2-Phospho-4-(cytidine 5'-diphospho)-2-C-methyl-D-erythritol CMP-lyase (cyclizing) | 2-phospho-4--cytidine5-diphospho-2-C-methyl-D-erythritol <-> 2-C-methyl-D-erythritol2-4-cyclodiphosphate + CMP | cytosol | 4.6.1.12 | AEB07480.1 | -
rxn14070_c0: (E)-4-hydroxy-3-methylbut-2-en-1-yl-diphosphate:oxidized ferredoxinoxidoreductase (hydrating) | 2 H+ + 2-C-methyl-D-erythritol2-4-cyclodiphosphate + 2 Reducedferredoxin -> H2O + 1-Hydroxy-2-methyl-2-butenyl 4-diphosphate + 2 Oxidizedferredoxin | cytosol | 1.17.7.1 | - | -
rxn08352_c0: 1-hydroxy-2-methyl-2-(E)-butenyl 4-diphosphate reductase (dmpp) | 1-Hydroxy-2-methyl-2-butenyl 4-diphosphate + NADH + H+ -> DMAPP + H2O + NAD | cytosol | 1.17.1.2 | AEB07019.1 | -
rxn01213_c0: Dimethylallyl-diphosphate:isopentenyl-diphosphate | Isopentenyldiphosphate + DMAPP -> Geranyldiphosphate + PPi + H+ | cytosol | 2.5.1.1 | - | -
rxn01466_c0: Geranyl-diphosphate:isopentenyl-diphosphate geranyltrans-transferase | Isopentenyldiphosphate + Geranyldiphosphate -> PPi + H+ + Farnesyldiphosphate | cytosol | 2.5.1.10 | - | -
rxn16108_c0: (2E,6E)-farnesyl-diphosphate:isopentenyl-diphosphate farnesyltranstransferase (adding 4 isopentenyl units) | 4 Isopentenyldiphosphate + Farnesyldiphosphate -> 4 PPi + 4 H+ + all-trans-Heptaprenyl diphosphate | cytosol | 2.5.1.30 | - | -
rxn04113_c0: isopentenyl-diphosphate:NAD(P)+ oxidoreductase | NADPH + H+ + 1-Hydroxy-2-methyl-2-butenyl 4-diphosphate -> H2O + NADP + Isopentenyldiphosphate | cytosol | 1.17.1.2 | AEB07019.1 | -
rxn04308_c0: (2E,6E)-farnesyl-diphosphate:isopentenyl-diphosphate cistransferase (adding 8 isopentenyl units) | 7 Isopentenyldiphosphate + trans,trans,cis-Geranylgeranyl diphosphate -> 7 PPi + 7 H+ + Bactoprenyl diphosphate | cytosol | 2.5.1.31 | - | -